Pathway: Arginine and proline metabolism - Campylobacter coli OR12
KEGG pathway ccoo00330
Organism: Campylobacter coli OR12 (Prokaryotes > Bacteria > Campylobacterota > Campylobacter)
Derived from the reference map by orthology, which does not show that the pathway is active here.
Class: Metabolism > Amino acid metabolism

Proline biosynthesis, glutamate => proline (module M00015, complete in this genome)
Step 1: L-Glutamate => L-Glutamyl 5-phosphate. ATP + L-Glutamate <=> ADP + L-Glutamyl 5-phosphate (R00239, EC 2.7.2.11). Catalysed by glutamate 5-kinase: proB (ATE51_04272).
Step 2: L-Glutamyl 5-phosphate => L-Glutamate 5-semialdehyde. L-Glutamate 5-semialdehyde + Orthophosphate + NADP+ <=> L-Glutamyl 5-phosphate + NADPH + H+ (R03313, EC 1.2.1.41). Catalysed by glutamate-5-semialdehyde dehydrogenase: proA (ATE51_03102).
Step 3: L-Glutamate 5-semialdehyde <=> (S)-1-Pyrroline-5-carboxylate. L-Glutamate 5-semialdehyde <=> (S)-1-Pyrroline-5-carboxylate + H2O (R03314). Non-enzymatic.
Step 4: (S)-1-Pyrroline-5-carboxylate <=> L-Proline. L-Proline + NADP+ <=> (S)-1-Pyrroline-5-carboxylate + NADPH + H+ (R01251, EC 1.5.1.2). Catalysed by pyrroline-5-carboxylate reductase: proC (ATE51_01452).

Proline degradation, proline => glutamate (module M00970, complete in this genome)
Step 1: L-Proline => (S)-1-Pyrroline-5-carboxylate. L-Proline + Quinone <=> (S)-1-Pyrroline-5-carboxylate + Hydroquinone (R01253, EC 1.5.5.2). Catalysed by RHH-type transcriptional regulator, proline utilization regulon repressor / proline dehydrogenase / delta 1-pyrroline-5-carboxylate dehydrogenase: putA (ATE51_00562).
Step 2: (S)-1-Pyrroline-5-carboxylate <=> L-Glutamate 5-semialdehyde. L-Glutamate 5-semialdehyde <=> (S)-1-Pyrroline-5-carboxylate + H2O (R03314). Non-enzymatic.
Step 3: L-Glutamate 5-semialdehyde => L-Glutamate. L-Glutamate 5-semialdehyde + NADP+ + H2O <=> L-Glutamate + NADPH + H+ (R13148, EC 1.2.1.88). Catalysed by RHH-type transcriptional regulator, proline utilization regulon repressor / proline dehydrogenase / delta 1-pyrroline-5-carboxylate dehydrogenase: putA.

Further reactions
  L-Arginine => Agmatine. L-Arginine <=> Agmatine + CO2 (R00566, EC 4.1.1.19). Catalysed by arginine decarboxylase: speA (ATE51_02120).
  (S)-1-Pyrroline-5-carboxylate <=> L-Proline. L-Proline + NAD+ <=> (S)-1-Pyrroline-5-carboxylate + NADH + H+ (R01248, EC 1.5.1.2). Catalysed by pyrroline-5-carboxylate reductase: proC.
  Agmatine => N-Carbamoylputrescine. Agmatine + H2O <=> N-Carbamoylputrescine + Ammonia (R01416, EC 3.5.3.12). Catalysed by agmatine deiminase: aguA (ATE51_01854).
  N-Carbamoylputrescine => Putrescine. N-Carbamoylputrescine + H2O <=> Putrescine + CO2 + Ammonia (R01152, EC 3.5.1.53). Catalysed by N-carbamoylputrescine amidase: ATE51_01850.
  Agmatine => N1-[(S)-3-amino-3-carboxypropyl]agmatine. N1-[(S)-3-amino-3-carboxypropyl]agmatine + NADP+ + H2O <=> Agmatine + L-Aspartate 4-semialdehyde + NADPH + H+ (R13291, EC 1.5.1.55). Catalysed by carboxyaminopropylagmatine dehydrogenase: ATE51_03996.
  N1-[(S)-3-amino-3-carboxypropyl]agmatine => N1-(3-Aminopropyl)agmatine. N1-[(S)-3-amino-3-carboxypropyl]agmatine <=> N1-(3-Aminopropyl)agmatine + CO2 (R13284, EC 4.1.1.127). Catalysed by carboxyaminopropylagmatine decarboxylase: nspC (ATE51_00540).
  L-Glutamate 5-semialdehyde => L-Glutamate. L-Glutamate 5-semialdehyde + NAD+ + H2O <=> L-Glutamate + NADH + H+ (R00245, EC 1.2.1.88). Catalysed by RHH-type transcriptional regulator, proline utilization regulon repressor / proline dehydrogenase / delta 1-pyrroline-5-carboxylate dehydrogenase: putA.
  (S)-1-Pyrroline-5-carboxylate => L-Glutamate. (S)-1-Pyrroline-5-carboxylate + NAD+ + 2 H2O <=> L-Glutamate + NADH + H+ (R00707, EC 1.2.1.88). Catalysed by RHH-type transcriptional regulator, proline utilization regulon repressor / proline dehydrogenase / delta 1-pyrroline-5-carboxylate dehydrogenase: putA.
  L-1-Pyrroline-3-hydroxy-5-carboxylate => Hydroxyproline. Hydroxyproline + NAD+ <=> L-1-Pyrroline-3-hydroxy-5-carboxylate + NADH + H+ (R03291, EC 1.5.1.2). Catalysed by pyrroline-5-carboxylate reductase: proC.
  L-1-Pyrroline-3-hydroxy-5-carboxylate => Hydroxyproline. Hydroxyproline + NADP+ <=> L-1-Pyrroline-3-hydroxy-5-carboxylate + NADPH + H+ (R03293, EC 1.5.1.2). Catalysed by pyrroline-5-carboxylate reductase: proC.
  L-4-Hydroxyglutamate semialdehyde => L-erythro-4-Hydroxyglutamate. L-erythro-4-Hydroxyglutamate + NADH + H+ <=> L-4-Hydroxyglutamate semialdehyde + NAD+ + H2O (R05051, EC 1.2.1.88). Catalysed by RHH-type transcriptional regulator, proline utilization regulon repressor / proline dehydrogenase / delta 1-pyrroline-5-carboxylate dehydrogenase: putA.
  L-erythro-4-Hydroxyglutamate => (4R)-4-Hydroxy-2-oxoglutarate. L-erythro-4-Hydroxyglutamate + 2-Oxoglutarate <=> (4R)-4-Hydroxy-2-oxoglutarate + L-Glutamate (R05052, EC 2.6.1.1). Catalysed by aspartate aminotransferase: ATE51_02124.
  L-1-Pyrroline-3-hydroxy-5-carboxylate => L-erythro-4-Hydroxyglutamate. L-1-Pyrroline-3-hydroxy-5-carboxylate + NAD+ + 2 H2O <=> L-erythro-4-Hydroxyglutamate + NADH + H+ (R04444, EC 1.2.1.88). Catalysed by RHH-type transcriptional regulator, proline utilization regulon repressor / proline dehydrogenase / delta 1-pyrroline-5-carboxylate dehydrogenase: putA.
  L-1-Pyrroline-3-hydroxy-5-carboxylate => L-erythro-4-Hydroxyglutamate. L-1-Pyrroline-3-hydroxy-5-carboxylate + NADP+ + 2 H2O <=> L-erythro-4-Hydroxyglutamate + NADPH + H+ (R04445, EC 1.2.1.88). Catalysed by RHH-type transcriptional regulator, proline utilization regulon repressor / proline dehydrogenase / delta 1-pyrroline-5-carboxylate dehydrogenase: putA.

Modules complete in this genome
  Proline biosynthesis, glutamate => proline (M00015)
  Proline degradation, proline => glutamate (M00970)
